# De Novo Triacylglycerol Biosynthesis TG(20:2(11Z,14Z)/24:0/18:4(6Z,9Z,12Z,15Z)) (PW142910)

Organism: Mus musculus
Category: Metabolic
Propagated by homology from PW035735

## Summary
A triglyceride (TG, triacylglycerol, TAG, or triacylglyceride) is an ester derived from glycerol and three fatty acids. Triglycerides are the main constituents of body fat in humans and other animals, as well as vegetable fat. They are also present in the blood to enable the bidirectional transference of adipose fat and blood glucose from the liver, and are a major component of human skin oils. (Wikipedia) De novo biosynthesis of triglycerides is also known as the phosphatidic acid pathway, and it is mainly associated with the liver and adipose tissue. All membrane-localized enzymes are coloured dark green in the image. First, dihydroxyacetone phosphate (or glycerone phosphate) from glycolysis is used by the cytosolic enzyme glycerol-3-phosphate dehydrogenase [NAD(+)] to synthesize sn-glycerol 3-phosphate. Second, the mitochondrial outer membrane enzyme glycerol-3-phosphate acyltransferase esterifies an acyl-group to the sn-1 position of sn-glycerol 3-phosphate to form 1-acyl-sn-glycerol 3-phosphate (lysophosphatidic acid or LPA). The next three steps are localized to the endoplasmic reticulum membrane. The enzyme 1-acyl-sn-glycerol-3-phosphate acyltransferase converts LPA into phosphatidic acid (1,2-diacyl-sn-glycerol 3-phosphate) by esterifying an acyl-group to the sn-2 position of the glycerol backbone. Next, magnesium-dependent phosphatidate phosphatase catalyzes the conversion of phosphatidic acid into diacylglycerol. Last, the enzyme diacylglycerol O-acyltransferase synthesizes triacylglycerol from diacylglycerol and a fatty acyl-CoA.

## Proteins
Glycerol-3-phosphate dehydrogenase [NAD(+)], cytoplasmic (Gpd1, P13707); Glycerol-3-phosphate dehydrogenase [NAD(+)], cytoplasmic (Gpd1, Q5DTS5); Glycerol-3-phosphate acyltransferase; 1-acyl-sn-glycerol-3-phosphate acyltransferase

## Genes in the diagram
Gpam, Agpat1, Lpin1, Dgat1

## Metabolites
Coenzyme A; DG(20:2(11Z,14Z)/24:0/0:0); Dihydroxyacetone phosphate; Eicosadienoyl-CoA; Glycerol 3-phosphate; Hydrogen Ion; LysoPA(20:2(11Z,14Z)/0:0); NAD; NADH; PA(20:2(11Z,14Z)/24:0); Phosphate; Stearidonoyl-CoA; Tetracosanoyl-CoA  ; TG(20:2(11Z,14Z)/24:0/18:4(6Z,9Z,12Z,15Z)); Water

## Reactions among these elements
1. Dihydroxyacetone phosphate + NADH => Glycerol 3-phosphate + NAD; catalysed by Glycerol-3-phosphate dehydrogenase [NAD(+)], cytoplasmic (Gpd1)
2. Eicosadienoyl-CoA + Glycerol 3-phosphate => Coenzyme A + LysoPA(20:2(11Z,14Z)/0:0); catalysed by Glycerol-3-phosphate acyltransferase (Gpam)
3. LysoPA(20:2(11Z,14Z)/0:0) + Tetracosanoyl-CoA   => Coenzyme A + PA(20:2(11Z,14Z)/24:0); catalysed by 1-Acyl-sn-glycerol-3-phosphate acyltransferase (Agpat2)
4. PA(20:2(11Z,14Z)/24:0) + Water => DG(20:2(11Z,14Z)/24:0/0:0) + Phosphate; catalysed by Phosphatidate phosphatase (Lpin1)
5. DG(20:2(11Z,14Z)/24:0/0:0) + Stearidonoyl-CoA => TG(20:2(11Z,14Z)/24:0/18:4(6Z,9Z,12Z,15Z)) + Coenzyme A; catalysed by Diacylglycerol O-acyltransferase